A KEGG organism pathway
Organism: Brevundimonas sp. MF30-B (Prokaryotes > Bacteria > Alphaproteobacteria > Brevundimonas)
Derived from the reference map by orthology, which does not show that the pathway is active here.
Only part of this genome's gene assignments is listed here.

[Reactions]
- L-Glutamate => 2-Oxoglutarate. L-Glutamate + NAD+ + H2O <=> 2-Oxoglutarate + Ammonia + NADH + H+ (R00243, EC 1.4.1.2). Catalysed by glutamate dehydrogenase: E4M01_04840.
- Taurine => 5-L-Glutamyl-taurine. (5-L-Glutamyl)-peptide + Taurine <=> Peptide + 5-L-Glutamyl-taurine (R01687, EC 2.3.2.2). Catalysed by gamma-glutamyltranspeptidase / glutathione hydrolase: E4M01_05035, E4M01_10515.
- L-Alanine <=> Pyruvate. L-Alanine + NAD+ + H2O <=> Pyruvate + Ammonia + NADH + H+ (R00396, EC 1.4.1.1). Catalysed by alanine dehydrogenase: ald (E4M01_01530).

Name of this pathway: Taurine and hypotaurine metabolism - Brevundimonas sp. MF30-B
KEGG pathway brf00430
Class: Metabolism > Metabolism of other amino acids
